One subsystem of Actinoplanes_sp_OR16_lcp (mifne/co-cultivation-metabolic-atlas), a genome-scale metabolic model of Actinoplanes sp. OR16: 8 reactions and 3 genes.
The model file names no subsystems; reactions are grouped by the subsystem or pathway that their identifiers have in BiGG, VMH, KEGG or MetaCyc, so a group may be only a fragment of its pathway.

- 2400 CDPglycerol + Diglucosyl 1 2 diacylglycerol + 2400 UDPglucose -> 2400 CMP + 4800 H+ + Lipoteichoic acid n24 linked glucose substituted + 2400 UDP in the cytosol. Lipoteichoic acid synthesis  n24   linked  glucose substituted, no gene assigned. MetaNetX MNXR143188.
- 2400 CDPglycerol + Diglucosyl 1 2 diacylglycerol + 2400 UDP-N-acetyl-D-glucosamine -> 2400 CMP + 4800 H+ + Lipoteichoic acid n24 linked N acetyl D glucosamine + 2400 UDP in the cytosol. Lipoteichoic acid synthesis  n24   linked  N acetylglucosamine substituted, no gene assigned. MetaNetX MNXR101086.
- 2400 D-Alanine + 2400 ATP + 2400 CDPglycerol + Diglucosyl 1 2 diacylglycerol + 2400 H2O -> 2400 AMP + 2400 CMP + 4800 H+ + Lipoteichoic acid n24 linked D alanine substituted + 2400 Diphosphate in the cytosol. Lipoteichoic acid synthesis  n24   unliked  D alanine substituted, no gene assigned. MetaNetX MNXR101087.
- 2400 CDPglycerol + Diglucosyl 1 2 diacylglycerol -> 2400 CMP + 2400 H+ + Lipoteichoic acid n24 linked unsubstituted in the cytosol. Lipoteichoic acid synthesis  n24   linked  unsubstituted, no gene assigned. MetaNetX MNXR101088.
- Undecaprenyl-diphospho-N-acetylmuramoyl-(N-acetylglucosamine)-L-ala-D-glu-meso-2,6-diaminopimeloyl-D-ala-D-ala -> H+ + Peptidoglycan subunit of Bacillus subtilis + Undecaprenyl diphosphate in the cytosol. Peptidoglycan subunit synthesis, no gene assigned. MetaNetX MNXR143307.
- 45 CDPglycerol + UDP-N-acetyl-D-glucosamine + UDP-N-acetyl-D-mannosamine -> 45 CMP + Glycerol teichoic acid n45 unlinked unsubstituted + 46 H+ + UDP + UMP in the cytosol. Glycerol teichoic acid  n45   unlinked  unsubstituted, encoded by ACTI_14630 and ACTI_21740 and ACTI_24810. MetaNetX MNXR143403.
- 45 D-Alanine + 45 ATP + 45 CDPglycerol + 45 H2O + UDP-N-acetyl-D-glucosamine + UDP-N-acetyl-D-mannosamine -> 45 AMP + 45 CMP + Glycerol teichoic acid n45 unlinked D ala substituted + 91 H+ + 45 Diphosphate + UDP + UMP in the cytosol. Glycerol teichoic acid  n45   unlinked  D ala substituted, encoded by ACTI_14630 and ACTI_21740 and ACTI_24810. MetaNetX MNXR143405.
- 45 CDPglycerol + H2O + UDP-N-acetyl-D-glucosamine + UDP-N-acetyl-D-mannosamine + 45 UDPglucose -> 45 CMP + Glycerol teichoic acid n45 unlinked glucose substituted + 91 H+ + 46 UDP + UMP in the cytosol. Glycerol teichoic acid  n45   unlinked  glucose substituted, encoded by ACTI_14630 and ACTI_21740 and ACTI_24810. MetaNetX MNXR143407.

Subsystem: Cell wall